Steroid degradation in Intrasporangium chromatireducens Q5-1
Subsystem of 584657.9 (emmamglass/ProbioticsAndWomensHealth), a genome-scale metabolic model of Intrasporangium chromatireducens Q5-1. It holds 4 reactions and 7 genes.
The model file names no subsystems; reactions are grouped by the subsystem or pathway that their identifiers have in BiGG, VMH, KEGG or MetaCyc, so a group may be only a fragment of its pathway.
Gene identifiers with a prefix, such as amyc:CU254_10435, appear to be sequence matches in KEGG and can belong to other species.

reaction | equation | compartment | EC | gene rule | PMID
rxn16701_c: Androsta-1,4-Diene-3,17-Dione,Nadh:Oxygen Oxidoreductase (9Alpha-Hydroxylating) | 1,4-Androstadiene-3,17-dione + NADH + O2 + H+ -> 9alpha-Hydroxyandrosta-1,4-diene-3,17-dione + H2O + NAD | cytosol | 1.14.13.142 | amyc:CU254_10435 or pmad:BAY61_10930 or cox:E0W60_08160 | -
rxn16660_c: 3-Hydroxy-9,10-Secoandrosta-1,3,5(10)-Triene-9,17-Dione,Fmnh2:Oxygen Oxidoreductase | 3-HSA + O2 + FMNH2 -> 3,4-Dihydroxy-9,10-secoandrosta-1,3,5(10)-triene-9,17-dione + H2O + FMN | cytosol | 1.14.14.12 | ica:Intca_1628 or micb:MicB006_6218 | -
rxn01064_c: Cholesterol:oxygen oxidoreductase | Cholesterol + O2 -> Cholestenone + H2O2 | cytosol | 1.1.3.6 | ica:Intca_1023 | -
rxn16758_c: Cholesterol:Nad+ 3-Oxidoreductase | NAD + Cholesterol <-> NADH + H+ + Cholestenone | cytosol | 1.1.1.145, 5.3.3.1 | kbs:EPA93_33540 | -

Genes: amyc:CU254_10435, pmad:BAY61_10930, cox:E0W60_08160, ica:Intca_1628, micb:MicB006_6218, ica:Intca_1023, kbs:EPA93_33540